ecYeastGEM_Osm (SysBioChalmers/workshops): Glycerolipid metabolism (part 2 of 7)
Organism: Saccharomyces cerevisiae S288C
731 reactions and 29 genes.

- diglyceride (1-16:1, 2-16:1) [endoplasmic reticulum membrane] + phosphatidylethanolamine (1-18:1, 2-18:1) [endoplasmic reticulum membrane] + 0.080221 prot_P40345 [cytoplasm] → triglyceride (1-16:1, 2-16:1, 3-18:1) [endoplasmic reticulum membrane] + 1-acylglycerophosphoethanolamine (18:1) [endoplasmic reticulum membrane]. PE (1-18:1, 2-18:1) diacylglycerol (1-16:1, 2-16:1) acyltransferase, ER membrane (No1), encoded by LRO1 [YNR008W].
- triglyceride (1-16:1, 2-16:1, 3-18:1) [endoplasmic reticulum membrane] + 1-acylglycerophosphocholine (16:0) [endoplasmic reticulum membrane] + 0.080221 prot_P40345 [cytoplasm] → diglyceride (1-16:1, 2-16:1) [endoplasmic reticulum membrane] + phosphatidylcholine (1-16:0, 2-18:1) [endoplasmic reticulum membrane]. PC (1-16:0, 2-18:1) diacylglycerol (1-16:1, 2-16:1) acyltransferase, ER membrane (reversible) (No1), encoded by LRO1 [YNR008W].
- diglyceride (1-16:1, 2-16:1) [endoplasmic reticulum membrane] + phosphatidylcholine (1-16:0, 2-16:1) [endoplasmic reticulum membrane] + 0.080221 prot_P40345 [cytoplasm] → triglyceride (1-16:1, 2-16:1, 3-16:1) [endoplasmic reticulum membrane] + 1-acylglycerophosphocholine (16:0) [endoplasmic reticulum membrane]. PC (1-16:0, 2-16:1) diacylglycerol (1-16:1, 2-16:1) acyltransferase, ER membrane (No1), encoded by LRO1 [YNR008W].
- triglyceride (1-16:1, 2-16:1, 3-16:1) [endoplasmic reticulum membrane] + 1-acylglycerophosphocholine (16:1) [endoplasmic reticulum membrane] + 0.080221 prot_P40345 [cytoplasm] → diglyceride (1-16:1, 2-16:1) [endoplasmic reticulum membrane] + phosphatidylcholine (1-16:1, 2-16:1) [endoplasmic reticulum membrane]. PC (1-16:1, 2-16:1) diacylglycerol (1-16:1, 2-16:1) acyltransferase, ER membrane (reversible) (No1), encoded by LRO1 [YNR008W].
- diglyceride (1-16:1, 2-16:1) [endoplasmic reticulum membrane] + phosphatidylcholine (1-16:1, 2-16:1) [endoplasmic reticulum membrane] + 0.080221 prot_P40345 [cytoplasm] → triglyceride (1-16:1, 2-16:1, 3-16:1) [endoplasmic reticulum membrane] + 1-acylglycerophosphocholine (16:1) [endoplasmic reticulum membrane]. PC (1-16:1, 2-16:1) diacylglycerol (1-16:1, 2-16:1) acyltransferase, ER membrane (No1), encoded by LRO1 [YNR008W].
- triglyceride (1-16:1, 2-16:1, 3-16:1) [endoplasmic reticulum membrane] + 1-acylglycerophosphocholine (18:1) [endoplasmic reticulum membrane] + 0.080221 prot_P40345 [cytoplasm] → diglyceride (1-16:1, 2-16:1) [endoplasmic reticulum membrane] + phosphatidylcholine (1-18:1, 2-16:1) [endoplasmic reticulum membrane]. PC (1-18:1, 2-16:1) diacylglycerol (1-16:1, 2-16:1) acyltransferase, ER membrane (reversible) (No1), encoded by LRO1 [YNR008W].
- diglyceride (1-16:1, 2-16:1) [endoplasmic reticulum membrane] + phosphatidylcholine (1-18:0, 2-16:1) [endoplasmic reticulum membrane] + 0.080221 prot_P40345 [cytoplasm] → triglyceride (1-16:1, 2-16:1, 3-16:1) [endoplasmic reticulum membrane] + 1-acylglycerophosphocholine (18:0) [endoplasmic reticulum membrane]. PC (1-18:0, 2-16:1) diacylglycerol (1-16:1, 2-16:1) acyltransferase, ER membrane (No1), encoded by LRO1 [YNR008W].
- triglyceride (1-16:1, 2-16:1, 3-18:1) [endoplasmic reticulum membrane] + 1-acylglycerophosphocholine (18:0) [endoplasmic reticulum membrane] + 0.080221 prot_P40345 [cytoplasm] → diglyceride (1-16:1, 2-16:1) [endoplasmic reticulum membrane] + phosphatidylcholine (1-18:0, 2-18:1) [endoplasmic reticulum membrane]. PC (1-18:0, 2-18:1) diacylglycerol (1-16:1, 2-16:1) acyltransferase, ER membrane (reversible) (No1), encoded by LRO1 [YNR008W].
- diglyceride (1-16:1, 2-16:1) [endoplasmic reticulum membrane] + phosphatidylcholine (1-18:1, 2-16:1) [endoplasmic reticulum membrane] + 0.080221 prot_P40345 [cytoplasm] → triglyceride (1-16:1, 2-16:1, 3-16:1) [endoplasmic reticulum membrane] + 1-acylglycerophosphocholine (18:1) [endoplasmic reticulum membrane]. PC (1-18:1, 2-16:1) diacylglycerol (1-16:1, 2-16:1) acyltransferase, ER membrane (No1), encoded by LRO1 [YNR008W].
- triglyceride (1-16:1, 2-16:1, 3-18:1) [endoplasmic reticulum membrane] + 1-acylglycerophosphocholine (18:1) [endoplasmic reticulum membrane] + 0.080221 prot_P40345 [cytoplasm] → diglyceride (1-16:1, 2-16:1) [endoplasmic reticulum membrane] + phosphatidylcholine (1-18:1, 2-18:1) [endoplasmic reticulum membrane]. PC (1-18:1, 2-18:1) diacylglycerol (1-16:1, 2-16:1) acyltransferase, ER membrane (reversible) (No1), encoded by LRO1 [YNR008W].
- diglyceride (1-16:1, 2-16:1) [endoplasmic reticulum membrane] + phosphatidylcholine (1-16:0, 2-18:1) [endoplasmic reticulum membrane] + 0.080221 prot_P40345 [cytoplasm] → triglyceride (1-16:1, 2-16:1, 3-18:1) [endoplasmic reticulum membrane] + 1-acylglycerophosphocholine (16:0) [endoplasmic reticulum membrane]. PC (1-16:0, 2-18:1) diacylglycerol (1-16:1, 2-16:1) acyltransferase, ER membrane (No1), encoded by LRO1 [YNR008W].
- triglyceride (1-16:1, 2-16:1, 3-18:1) [endoplasmic reticulum membrane] + 1-acylglycerophosphocholine (16:1) [endoplasmic reticulum membrane] + 0.080221 prot_P40345 [cytoplasm] → diglyceride (1-16:1, 2-16:1) [endoplasmic reticulum membrane] + phosphatidylcholine (1-16:1, 2-18:1) [endoplasmic reticulum membrane]. PC (1-16:1, 2-18:1) diacylglycerol (1-16:1, 2-16:1) acyltransferase, ER membrane (reversible) (No1), encoded by LRO1 [YNR008W].
- diglyceride (1-16:1, 2-16:1) [endoplasmic reticulum membrane] + phosphatidylcholine (1-16:1, 2-18:1) [endoplasmic reticulum membrane] + 0.080221 prot_P40345 [cytoplasm] → triglyceride (1-16:1, 2-16:1, 3-18:1) [endoplasmic reticulum membrane] + 1-acylglycerophosphocholine (16:1) [endoplasmic reticulum membrane]. PC (1-16:1, 2-18:1) diacylglycerol (1-16:1, 2-16:1) acyltransferase, ER membrane (No1), encoded by LRO1 [YNR008W].
- triglyceride (1-18:0, 2-16:1, 3-16:1) [endoplasmic reticulum membrane] + 1-acylglycerophosphocholine (16:1) [endoplasmic reticulum membrane] + 0.080221 prot_P40345 [cytoplasm] → diglyceride (1-18:0, 2-16:1) [endoplasmic reticulum membrane] + phosphatidylcholine (1-16:1, 2-16:1) [endoplasmic reticulum membrane]. PC (1-16:1, 2-16:1) diacylglycerol (1-18:0, 2-16:1) acyltransferase, ER membrane (reversible) (No1), encoded by LRO1 [YNR008W].
- palmitoyl-CoA + diglyceride (1-18:0, 2-16:1) → pmet_r_2372 in the endoplasmic reticulum membrane. diacylglycerol acyltransferase (1-18:0, 2-16:1, 3-16:0), ER membrane (arm), encoded by ARE1 [YCR048W] or ARE2 [YNR019W] or DGA1 [YOR245C].
- 2.69e-08 prot_P25628 [cytoplasm] + pmet_r_2372 [endoplasmic reticulum membrane] → CoA [endoplasmic reticulum membrane] + triglyceride (1-18:0, 2-16:1, 3-16:0) [endoplasmic reticulum membrane]. diacylglycerol acyltransferase (1-18:0, 2-16:1, 3-16:0), ER membrane (No1), encoded by ARE1 [YCR048W].
- 2.69e-08 prot_P53629 [cytoplasm] + pmet_r_2372 [endoplasmic reticulum membrane] → CoA [endoplasmic reticulum membrane] + triglyceride (1-18:0, 2-16:1, 3-16:0) [endoplasmic reticulum membrane]. diacylglycerol acyltransferase (1-18:0, 2-16:1, 3-16:0), ER membrane (No2), encoded by ARE2 [YNR019W].
- 0.00030193 prot_Q08650 [cytoplasm] + pmet_r_2372 [endoplasmic reticulum membrane] → CoA [endoplasmic reticulum membrane] + triglyceride (1-18:0, 2-16:1, 3-16:0) [endoplasmic reticulum membrane]. diacylglycerol acyltransferase (1-18:0, 2-16:1, 3-16:0), ER membrane (No3), encoded by DGA1 [YOR245C].
- palmitoleoyl-CoA(4-) + diglyceride (1-18:0, 2-16:1) → pmet_r_2380 in the endoplasmic reticulum membrane. diacylglycerol acyltransferase (1-18:0, 2-16:1, 3-16:1), ER membrane (arm), encoded by ARE1 [YCR048W] or ARE2 [YNR019W] or DGA1 [YOR245C].
- 2.69e-08 prot_P25628 [cytoplasm] + pmet_r_2380 [endoplasmic reticulum membrane] → CoA [endoplasmic reticulum membrane] + triglyceride (1-18:0, 2-16:1, 3-16:1) [endoplasmic reticulum membrane]. diacylglycerol acyltransferase (1-18:0, 2-16:1, 3-16:1), ER membrane (No1), encoded by ARE1 [YCR048W].
- triglyceride (1-18:0, 2-16:1, 3-16:1) [endoplasmic reticulum membrane] + 1-acylglycerophosphoethanolamine (16:0) [endoplasmic reticulum membrane] + 0.080221 prot_P40345 [cytoplasm] → diglyceride (1-18:0, 2-16:1) [endoplasmic reticulum membrane] + phosphatidylethanolamine (1-16:0, 2-16:1) [endoplasmic reticulum membrane]. PE (1-16:0, 2-16:1) diacylglycerol (1-18:0, 2-16:1) acyltransferase, ER membrane (reversible) (No1), encoded by LRO1 [YNR008W].
- stearoyl-CoA + diglyceride (1-18:0, 2-16:1) → pmet_r_2388 in the endoplasmic reticulum membrane. diacylglycerol acyltransferase (1-18:0, 2-16:1, 3-18:0), ER membrane (arm), encoded by ARE1 [YCR048W] or ARE2 [YNR019W] or DGA1 [YOR245C].
- 2.69e-08 prot_P25628 [cytoplasm] + pmet_r_2388 [endoplasmic reticulum membrane] → CoA [endoplasmic reticulum membrane] + triglyceride (1-18:0, 2-16:1, 3-18:0) [endoplasmic reticulum membrane]. diacylglycerol acyltransferase (1-18:0, 2-16:1, 3-18:0), ER membrane (No1), encoded by ARE1 [YCR048W].
- 2.69e-08 prot_P53629 [cytoplasm] + pmet_r_2388 [endoplasmic reticulum membrane] → CoA [endoplasmic reticulum membrane] + triglyceride (1-18:0, 2-16:1, 3-18:0) [endoplasmic reticulum membrane]. diacylglycerol acyltransferase (1-18:0, 2-16:1, 3-18:0), ER membrane (No2), encoded by ARE2 [YNR019W].
- 0.00030193 prot_Q08650 [cytoplasm] + pmet_r_2388 [endoplasmic reticulum membrane] → CoA [endoplasmic reticulum membrane] + triglyceride (1-18:0, 2-16:1, 3-18:0) [endoplasmic reticulum membrane]. diacylglycerol acyltransferase (1-18:0, 2-16:1, 3-18:0), ER membrane (No3), encoded by DGA1 [YOR245C].
- oleoyl-CoA + diglyceride (1-18:0, 2-16:1) → pmet_r_2396 in the endoplasmic reticulum membrane. diacylglycerol acyltransferase (1-18:0, 2-16:1, 3-18:1), ER membrane (arm), encoded by ARE1 [YCR048W] or ARE2 [YNR019W] or DGA1 [YOR245C].
- 2.69e-08 prot_P25628 [cytoplasm] + pmet_r_2396 [endoplasmic reticulum membrane] → CoA [endoplasmic reticulum membrane] + triglyceride (1-18:0, 2-16:1, 3-18:1) [endoplasmic reticulum membrane]. diacylglycerol acyltransferase (1-18:0, 2-16:1, 3-18:1), ER membrane (No1), encoded by ARE1 [YCR048W].
- triglyceride (1-18:0, 2-16:1, 3-18:1) [endoplasmic reticulum membrane] + 1-acylglycerophosphoethanolamine (16:0) [endoplasmic reticulum membrane] + 0.080221 prot_P40345 [cytoplasm] → diglyceride (1-18:0, 2-16:1) [endoplasmic reticulum membrane] + phosphatidylethanolamine (1-16:0, 2-18:1) [endoplasmic reticulum membrane]. PE (1-16:0, 2-18:1) diacylglycerol (1-18:0, 2-16:1) acyltransferase, ER membrane (reversible) (No1), encoded by LRO1 [YNR008W].
- diglyceride (1-18:0, 2-16:1) [endoplasmic reticulum membrane] + phosphatidylethanolamine (1-16:0, 2-16:1) [endoplasmic reticulum membrane] + 0.080221 prot_P40345 [cytoplasm] → triglyceride (1-18:0, 2-16:1, 3-16:1) [endoplasmic reticulum membrane] + 1-acylglycerophosphoethanolamine (16:0) [endoplasmic reticulum membrane]. PE (1-16:0, 2-16:1) diacylglycerol (1-18:0, 2-16:1) acyltransferase, ER membrane (No1), encoded by LRO1 [YNR008W].
- triglyceride (1-18:0, 2-16:1, 3-16:1) [endoplasmic reticulum membrane] + 1-acylglycerophosphoethanolamine (16:1) [endoplasmic reticulum membrane] + 0.080221 prot_P40345 [cytoplasm] → diglyceride (1-18:0, 2-16:1) [endoplasmic reticulum membrane] + phosphatidylethanolamine (1-16:1, 2-16:1) [endoplasmic reticulum membrane]. PE (1-16:1, 2-16:1) diacylglycerol (1-18:0, 2-16:1) acyltransferase, ER membrane (reversible) (No1), encoded by LRO1 [YNR008W].
- diglyceride (1-18:0, 2-16:1) [endoplasmic reticulum membrane] + phosphatidylethanolamine (1-16:1, 2-16:1) [endoplasmic reticulum membrane] + 0.080221 prot_P40345 [cytoplasm] → triglyceride (1-18:0, 2-16:1, 3-16:1) [endoplasmic reticulum membrane] + 1-acylglycerophosphoethanolamine (16:1) [endoplasmic reticulum membrane]. PE (1-16:1, 2-16:1) diacylglycerol (1-18:0, 2-16:1) acyltransferase, ER membrane (No1), encoded by LRO1 [YNR008W].
- triglyceride (1-18:0, 2-16:1, 3-16:1) [endoplasmic reticulum membrane] + 1-acylglycerophosphoethanolamine (18:0) [endoplasmic reticulum membrane] + 0.080221 prot_P40345 [cytoplasm] → diglyceride (1-18:0, 2-16:1) [endoplasmic reticulum membrane] + phosphatidylethanolamine (1-18:0, 2-16:1) [endoplasmic reticulum membrane]. PE (1-18:0, 2-16:1) diacylglycerol (1-18:0, 2-16:1) acyltransferase, ER membrane (reversible) (No1), encoded by LRO1 [YNR008W].
- diglyceride (1-18:0, 2-16:1) [endoplasmic reticulum membrane] + phosphatidylethanolamine (1-18:0, 2-16:1) [endoplasmic reticulum membrane] + 0.080221 prot_P40345 [cytoplasm] → triglyceride (1-18:0, 2-16:1, 3-16:1) [endoplasmic reticulum membrane] + 1-acylglycerophosphoethanolamine (18:0) [endoplasmic reticulum membrane]. PE (1-18:0, 2-16:1) diacylglycerol (1-18:0, 2-16:1) acyltransferase, ER membrane (No1), encoded by LRO1 [YNR008W].
- triglyceride (1-18:0, 2-16:1, 3-16:1) [endoplasmic reticulum membrane] + 1-acylglycerophosphoethanolamine (18:1) [endoplasmic reticulum membrane] + 0.080221 prot_P40345 [cytoplasm] → diglyceride (1-18:0, 2-16:1) [endoplasmic reticulum membrane] + phosphatidylethanolamine (1-18:1, 2-16:1) [endoplasmic reticulum membrane]. PE (1-18:1, 2-16:1) diacylglycerol (1-18:0, 2-16:1) acyltransferase, ER membrane (reversible) (No1), encoded by LRO1 [YNR008W].
- diglyceride (1-18:0, 2-16:1) [endoplasmic reticulum membrane] + phosphatidylethanolamine (1-18:1, 2-16:1) [endoplasmic reticulum membrane] + 0.080221 prot_P40345 [cytoplasm] → triglyceride (1-18:0, 2-16:1, 3-16:1) [endoplasmic reticulum membrane] + 1-acylglycerophosphoethanolamine (18:1) [endoplasmic reticulum membrane]. PE (1-18:1, 2-16:1) diacylglycerol (1-18:0, 2-16:1) acyltransferase, ER membrane (No1), encoded by LRO1 [YNR008W].
- triglyceride (1-18:0, 2-16:1, 3-16:1) [endoplasmic reticulum membrane] + 1-acylglycerophosphocholine (16:0) [endoplasmic reticulum membrane] + 0.080221 prot_P40345 [cytoplasm] → diglyceride (1-18:0, 2-16:1) [endoplasmic reticulum membrane] + phosphatidylcholine (1-16:0, 2-16:1) [endoplasmic reticulum membrane]. PC (1-16:0, 2-16:1) diacylglycerol (1-18:0, 2-16:1) acyltransferase, ER membrane (reversible) (No1), encoded by LRO1 [YNR008W].
- diglyceride (1-18:0, 2-16:1) [endoplasmic reticulum membrane] + phosphatidylethanolamine (1-16:0, 2-18:1) [endoplasmic reticulum membrane] + 0.080221 prot_P40345 [cytoplasm] → triglyceride (1-18:0, 2-16:1, 3-18:1) [endoplasmic reticulum membrane] + 1-acylglycerophosphoethanolamine (16:0) [endoplasmic reticulum membrane]. PE (1-16:0, 2-18:1) diacylglycerol (1-18:0, 2-16:1) acyltransferase, ER membrane (No1), encoded by LRO1 [YNR008W].
- triglyceride (1-18:0, 2-16:1, 3-18:1) [endoplasmic reticulum membrane] + 1-acylglycerophosphoethanolamine (16:1) [endoplasmic reticulum membrane] + 0.080221 prot_P40345 [cytoplasm] → diglyceride (1-18:0, 2-16:1) [endoplasmic reticulum membrane] + phosphatidylethanolamine (1-16:1, 2-18:1) [endoplasmic reticulum membrane]. PE (1-16:1, 2-18:1) diacylglycerol (1-18:0, 2-16:1) acyltransferase, ER membrane (reversible) (No1), encoded by LRO1 [YNR008W].
- diglyceride (1-18:0, 2-16:1) [endoplasmic reticulum membrane] + phosphatidylethanolamine (1-16:1, 2-18:1) [endoplasmic reticulum membrane] + 0.080221 prot_P40345 [cytoplasm] → triglyceride (1-18:0, 2-16:1, 3-18:1) [endoplasmic reticulum membrane] + 1-acylglycerophosphoethanolamine (16:1) [endoplasmic reticulum membrane]. PE (1-16:1, 2-18:1) diacylglycerol (1-18:0, 2-16:1) acyltransferase, ER membrane (No1), encoded by LRO1 [YNR008W].
- triglyceride (1-18:0, 2-16:1, 3-18:1) [endoplasmic reticulum membrane] + 1-acylglycerophosphoethanolamine (18:0) [endoplasmic reticulum membrane] + 0.080221 prot_P40345 [cytoplasm] → diglyceride (1-18:0, 2-16:1) [endoplasmic reticulum membrane] + phosphatidylethanolamine (1-18:0, 2-18:1) [endoplasmic reticulum membrane]. PE (1-18:0, 2-18:1) diacylglycerol (1-18:0, 2-16:1) acyltransferase, ER membrane (reversible) (No1), encoded by LRO1 [YNR008W].
- diglyceride (1-18:0, 2-16:1) [endoplasmic reticulum membrane] + phosphatidylethanolamine (1-18:0, 2-18:1) [endoplasmic reticulum membrane] + 0.080221 prot_P40345 [cytoplasm] → triglyceride (1-18:0, 2-16:1, 3-18:1) [endoplasmic reticulum membrane] + 1-acylglycerophosphoethanolamine (18:0) [endoplasmic reticulum membrane]. PE (1-18:0, 2-18:1) diacylglycerol (1-18:0, 2-16:1) acyltransferase, ER membrane (No1), encoded by LRO1 [YNR008W].
- triglyceride (1-18:0, 2-16:1, 3-18:1) [endoplasmic reticulum membrane] + 1-acylglycerophosphoethanolamine (18:1) [endoplasmic reticulum membrane] + 0.080221 prot_P40345 [cytoplasm] → diglyceride (1-18:0, 2-16:1) [endoplasmic reticulum membrane] + phosphatidylethanolamine (1-18:1, 2-18:1) [endoplasmic reticulum membrane]. PE (1-18:1, 2-18:1) diacylglycerol (1-18:0, 2-16:1) acyltransferase, ER membrane (reversible) (No1), encoded by LRO1 [YNR008W].
- diglyceride (1-18:0, 2-16:1) [endoplasmic reticulum membrane] + phosphatidylethanolamine (1-18:1, 2-18:1) [endoplasmic reticulum membrane] + 0.080221 prot_P40345 [cytoplasm] → triglyceride (1-18:0, 2-16:1, 3-18:1) [endoplasmic reticulum membrane] + 1-acylglycerophosphoethanolamine (18:1) [endoplasmic reticulum membrane]. PE (1-18:1, 2-18:1) diacylglycerol (1-18:0, 2-16:1) acyltransferase, ER membrane (No1), encoded by LRO1 [YNR008W].
- triglyceride (1-18:0, 2-16:1, 3-18:1) [endoplasmic reticulum membrane] + 1-acylglycerophosphocholine (16:0) [endoplasmic reticulum membrane] + 0.080221 prot_P40345 [cytoplasm] → diglyceride (1-18:0, 2-16:1) [endoplasmic reticulum membrane] + phosphatidylcholine (1-16:0, 2-18:1) [endoplasmic reticulum membrane]. PC (1-16:0, 2-18:1) diacylglycerol (1-18:0, 2-16:1) acyltransferase, ER membrane (reversible) (No1), encoded by LRO1 [YNR008W].
- diglyceride (1-18:0, 2-16:1) [endoplasmic reticulum membrane] + phosphatidylcholine (1-16:0, 2-16:1) [endoplasmic reticulum membrane] + 0.080221 prot_P40345 [cytoplasm] → triglyceride (1-18:0, 2-16:1, 3-16:1) [endoplasmic reticulum membrane] + 1-acylglycerophosphocholine (16:0) [endoplasmic reticulum membrane]. PC (1-16:0, 2-16:1) diacylglycerol (1-18:0, 2-16:1) acyltransferase, ER membrane (No1), encoded by LRO1 [YNR008W].
- triglyceride (1-18:0, 2-16:1, 3-16:1) [endoplasmic reticulum membrane] + 1-acylglycerophosphocholine (18:0) [endoplasmic reticulum membrane] + 0.080221 prot_P40345 [cytoplasm] → diglyceride (1-18:0, 2-16:1) [endoplasmic reticulum membrane] + phosphatidylcholine (1-18:0, 2-16:1) [endoplasmic reticulum membrane]. PC (1-18:0, 2-16:1) diacylglycerol (1-18:0, 2-16:1) acyltransferase, ER membrane (reversible) (No1), encoded by LRO1 [YNR008W].
- diglyceride (1-18:0, 2-16:1) [endoplasmic reticulum membrane] + phosphatidylcholine (1-16:1, 2-16:1) [endoplasmic reticulum membrane] + 0.080221 prot_P40345 [cytoplasm] → triglyceride (1-18:0, 2-16:1, 3-16:1) [endoplasmic reticulum membrane] + 1-acylglycerophosphocholine (16:1) [endoplasmic reticulum membrane]. PC (1-16:1, 2-16:1) diacylglycerol (1-18:0, 2-16:1) acyltransferase, ER membrane (No1), encoded by LRO1 [YNR008W].
- triglyceride (1-18:0, 2-16:1, 3-16:1) [endoplasmic reticulum membrane] + 1-acylglycerophosphocholine (18:1) [endoplasmic reticulum membrane] + 0.080221 prot_P40345 [cytoplasm] → diglyceride (1-18:0, 2-16:1) [endoplasmic reticulum membrane] + phosphatidylcholine (1-18:1, 2-16:1) [endoplasmic reticulum membrane]. PC (1-18:1, 2-16:1) diacylglycerol (1-18:0, 2-16:1) acyltransferase, ER membrane (reversible) (No1), encoded by LRO1 [YNR008W].
- diglyceride (1-18:0, 2-16:1) [endoplasmic reticulum membrane] + phosphatidylcholine (1-18:0, 2-16:1) [endoplasmic reticulum membrane] + 0.080221 prot_P40345 [cytoplasm] → triglyceride (1-18:0, 2-16:1, 3-16:1) [endoplasmic reticulum membrane] + 1-acylglycerophosphocholine (18:0) [endoplasmic reticulum membrane]. PC (1-18:0, 2-16:1) diacylglycerol (1-18:0, 2-16:1) acyltransferase, ER membrane (No1), encoded by LRO1 [YNR008W].
- triglyceride (1-18:0, 2-16:1, 3-18:1) [endoplasmic reticulum membrane] + 1-acylglycerophosphocholine (18:0) [endoplasmic reticulum membrane] + 0.080221 prot_P40345 [cytoplasm] → diglyceride (1-18:0, 2-16:1) [endoplasmic reticulum membrane] + phosphatidylcholine (1-18:0, 2-18:1) [endoplasmic reticulum membrane]. PC (1-18:0, 2-18:1) diacylglycerol (1-18:0, 2-16:1) acyltransferase, ER membrane (reversible) (No1), encoded by LRO1 [YNR008W].
- diglyceride (1-18:0, 2-16:1) [endoplasmic reticulum membrane] + phosphatidylcholine (1-18:1, 2-16:1) [endoplasmic reticulum membrane] + 0.080221 prot_P40345 [cytoplasm] → triglyceride (1-18:0, 2-16:1, 3-16:1) [endoplasmic reticulum membrane] + 1-acylglycerophosphocholine (18:1) [endoplasmic reticulum membrane]. PC (1-18:1, 2-16:1) diacylglycerol (1-18:0, 2-16:1) acyltransferase, ER membrane (No1), encoded by LRO1 [YNR008W].
- triglyceride (1-18:0, 2-16:1, 3-18:1) [endoplasmic reticulum membrane] + 1-acylglycerophosphocholine (18:1) [endoplasmic reticulum membrane] + 0.080221 prot_P40345 [cytoplasm] → diglyceride (1-18:0, 2-16:1) [endoplasmic reticulum membrane] + phosphatidylcholine (1-18:1, 2-18:1) [endoplasmic reticulum membrane]. PC (1-18:1, 2-18:1) diacylglycerol (1-18:0, 2-16:1) acyltransferase, ER membrane (reversible) (No1), encoded by LRO1 [YNR008W].
- diglyceride (1-18:0, 2-16:1) [endoplasmic reticulum membrane] + phosphatidylcholine (1-16:0, 2-18:1) [endoplasmic reticulum membrane] + 0.080221 prot_P40345 [cytoplasm] → triglyceride (1-18:0, 2-16:1, 3-18:1) [endoplasmic reticulum membrane] + 1-acylglycerophosphocholine (16:0) [endoplasmic reticulum membrane]. PC (1-16:0, 2-18:1) diacylglycerol (1-18:0, 2-16:1) acyltransferase, ER membrane (No1), encoded by LRO1 [YNR008W].
- triglyceride (1-18:0, 2-16:1, 3-18:1) [endoplasmic reticulum membrane] + 1-acylglycerophosphocholine (16:1) [endoplasmic reticulum membrane] + 0.080221 prot_P40345 [cytoplasm] → diglyceride (1-18:0, 2-16:1) [endoplasmic reticulum membrane] + phosphatidylcholine (1-16:1, 2-18:1) [endoplasmic reticulum membrane]. PC (1-16:1, 2-18:1) diacylglycerol (1-18:0, 2-16:1) acyltransferase, ER membrane (reversible) (No1), encoded by LRO1 [YNR008W].
- diglyceride (1-18:0, 2-16:1) [endoplasmic reticulum membrane] + phosphatidylcholine (1-16:1, 2-18:1) [endoplasmic reticulum membrane] + 0.080221 prot_P40345 [cytoplasm] → triglyceride (1-18:0, 2-16:1, 3-18:1) [endoplasmic reticulum membrane] + 1-acylglycerophosphocholine (16:1) [endoplasmic reticulum membrane]. PC (1-16:1, 2-18:1) diacylglycerol (1-18:0, 2-16:1) acyltransferase, ER membrane (No1), encoded by LRO1 [YNR008W].
- triglyceride (1-18:1, 2-16:1, 3-16:1) [endoplasmic reticulum membrane] + 1-acylglycerophosphocholine (16:1) [endoplasmic reticulum membrane] + 0.080221 prot_P40345 [cytoplasm] → diglyceride (1-18:1, 2-16:1) [endoplasmic reticulum membrane] + phosphatidylcholine (1-16:1, 2-16:1) [endoplasmic reticulum membrane]. PC (1-16:1, 2-16:1) diacylglycerol (1-18:1, 2-16:1) acyltransferase, ER membrane (reversible) (No1), encoded by LRO1 [YNR008W].
- palmitoyl-CoA + diglyceride (1-18:1, 2-16:1) → pmet_r_2374 in the endoplasmic reticulum membrane. diacylglycerol acyltransferase (1-18:1, 2-16:1, 3-16:0), ER membrane (arm), encoded by ARE1 [YCR048W] or ARE2 [YNR019W] or DGA1 [YOR245C].
- 2.69e-08 prot_P25628 [cytoplasm] + pmet_r_2374 [endoplasmic reticulum membrane] → CoA [endoplasmic reticulum membrane] + triglyceride (1-18:1, 2-16:1, 3-16:0) [endoplasmic reticulum membrane]. diacylglycerol acyltransferase (1-18:1, 2-16:1, 3-16:0), ER membrane (No1), encoded by ARE1 [YCR048W].
- 2.69e-08 prot_P53629 [cytoplasm] + pmet_r_2374 [endoplasmic reticulum membrane] → CoA [endoplasmic reticulum membrane] + triglyceride (1-18:1, 2-16:1, 3-16:0) [endoplasmic reticulum membrane]. diacylglycerol acyltransferase (1-18:1, 2-16:1, 3-16:0), ER membrane (No2), encoded by ARE2 [YNR019W].
- 0.00030193 prot_Q08650 [cytoplasm] + pmet_r_2374 [endoplasmic reticulum membrane] → CoA [endoplasmic reticulum membrane] + triglyceride (1-18:1, 2-16:1, 3-16:0) [endoplasmic reticulum membrane]. diacylglycerol acyltransferase (1-18:1, 2-16:1, 3-16:0), ER membrane (No3), encoded by DGA1 [YOR245C].
- palmitoleoyl-CoA(4-) + diglyceride (1-18:1, 2-16:1) → pmet_r_2382 in the endoplasmic reticulum membrane. diacylglycerol acyltransferase (1-18:1, 2-16:1, 3-16:1), ER membrane (arm), encoded by ARE1 [YCR048W] or ARE2 [YNR019W] or DGA1 [YOR245C].
- 2.69e-08 prot_P25628 [cytoplasm] + pmet_r_2382 [endoplasmic reticulum membrane] → CoA [endoplasmic reticulum membrane] + triglyceride (1-18:1, 2-16:1, 3-16:1) [endoplasmic reticulum membrane]. diacylglycerol acyltransferase (1-18:1, 2-16:1, 3-16:1), ER membrane (No1), encoded by ARE1 [YCR048W].
- triglyceride (1-18:1, 2-16:1, 3-16:1) [endoplasmic reticulum membrane] + 1-acylglycerophosphoethanolamine (16:0) [endoplasmic reticulum membrane] + 0.080221 prot_P40345 [cytoplasm] → diglyceride (1-18:1, 2-16:1) [endoplasmic reticulum membrane] + phosphatidylethanolamine (1-16:0, 2-16:1) [endoplasmic reticulum membrane]. PE (1-16:0, 2-16:1) diacylglycerol (1-18:1, 2-16:1) acyltransferase, ER membrane (reversible) (No1), encoded by LRO1 [YNR008W].
- stearoyl-CoA + diglyceride (1-18:1, 2-16:1) → pmet_r_2390 in the endoplasmic reticulum membrane. diacylglycerol acyltransferase (1-18:1, 2-16:1, 3-18:0), ER membrane (arm), encoded by ARE1 [YCR048W] or ARE2 [YNR019W] or DGA1 [YOR245C].
- 2.69e-08 prot_P25628 [cytoplasm] + pmet_r_2390 [endoplasmic reticulum membrane] → CoA [endoplasmic reticulum membrane] + triglyceride (1-18:1, 2-16:1, 3-18:0) [endoplasmic reticulum membrane]. diacylglycerol acyltransferase (1-18:1, 2-16:1, 3-18:0), ER membrane (No1), encoded by ARE1 [YCR048W].
- 2.69e-08 prot_P53629 [cytoplasm] + pmet_r_2390 [endoplasmic reticulum membrane] → CoA [endoplasmic reticulum membrane] + triglyceride (1-18:1, 2-16:1, 3-18:0) [endoplasmic reticulum membrane]. diacylglycerol acyltransferase (1-18:1, 2-16:1, 3-18:0), ER membrane (No2), encoded by ARE2 [YNR019W].
- 0.00030193 prot_Q08650 [cytoplasm] + pmet_r_2390 [endoplasmic reticulum membrane] → CoA [endoplasmic reticulum membrane] + triglyceride (1-18:1, 2-16:1, 3-18:0) [endoplasmic reticulum membrane]. diacylglycerol acyltransferase (1-18:1, 2-16:1, 3-18:0), ER membrane (No3), encoded by DGA1 [YOR245C].
- oleoyl-CoA + diglyceride (1-18:1, 2-16:1) → pmet_r_2398 in the endoplasmic reticulum membrane. diacylglycerol acyltransferase (1-18:1, 2-16:1, 3-18:1), ER membrane (arm), encoded by ARE1 [YCR048W] or ARE2 [YNR019W] or DGA1 [YOR245C].
- 2.69e-08 prot_P25628 [cytoplasm] + pmet_r_2398 [endoplasmic reticulum membrane] → CoA [endoplasmic reticulum membrane] + triglyceride (1-18:1, 2-16:1, 3-18:1) [endoplasmic reticulum membrane]. diacylglycerol acyltransferase (1-18:1, 2-16:1, 3-18:1), ER membrane (No1), encoded by ARE1 [YCR048W].
- triglyceride (1-18:1, 2-16:1, 3-18:1) [endoplasmic reticulum membrane] + 1-acylglycerophosphoethanolamine (16:0) [endoplasmic reticulum membrane] + 0.080221 prot_P40345 [cytoplasm] → diglyceride (1-18:1, 2-16:1) [endoplasmic reticulum membrane] + phosphatidylethanolamine (1-16:0, 2-18:1) [endoplasmic reticulum membrane]. PE (1-16:0, 2-18:1) diacylglycerol (1-18:1, 2-16:1) acyltransferase, ER membrane (reversible) (No1), encoded by LRO1 [YNR008W].
- diglyceride (1-18:1, 2-16:1) [endoplasmic reticulum membrane] + phosphatidylethanolamine (1-16:0, 2-16:1) [endoplasmic reticulum membrane] + 0.080221 prot_P40345 [cytoplasm] → triglyceride (1-18:1, 2-16:1, 3-16:1) [endoplasmic reticulum membrane] + 1-acylglycerophosphoethanolamine (16:0) [endoplasmic reticulum membrane]. PE (1-16:0, 2-16:1) diacylglycerol (1-18:1, 2-16:1) acyltransferase, ER membrane (No1), encoded by LRO1 [YNR008W].
- triglyceride (1-18:1, 2-16:1, 3-16:1) [endoplasmic reticulum membrane] + 1-acylglycerophosphoethanolamine (16:1) [endoplasmic reticulum membrane] + 0.080221 prot_P40345 [cytoplasm] → diglyceride (1-18:1, 2-16:1) [endoplasmic reticulum membrane] + phosphatidylethanolamine (1-16:1, 2-16:1) [endoplasmic reticulum membrane]. PE (1-16:1, 2-16:1) diacylglycerol (1-18:1, 2-16:1) acyltransferase, ER membrane (reversible) (No1), encoded by LRO1 [YNR008W].
- diglyceride (1-18:1, 2-16:1) [endoplasmic reticulum membrane] + phosphatidylethanolamine (1-16:1, 2-16:1) [endoplasmic reticulum membrane] + 0.080221 prot_P40345 [cytoplasm] → triglyceride (1-18:1, 2-16:1, 3-16:1) [endoplasmic reticulum membrane] + 1-acylglycerophosphoethanolamine (16:1) [endoplasmic reticulum membrane]. PE (1-16:1, 2-16:1) diacylglycerol (1-18:1, 2-16:1) acyltransferase, ER membrane (No1), encoded by LRO1 [YNR008W].
- triglyceride (1-18:1, 2-16:1, 3-16:1) [endoplasmic reticulum membrane] + 1-acylglycerophosphoethanolamine (18:0) [endoplasmic reticulum membrane] + 0.080221 prot_P40345 [cytoplasm] → diglyceride (1-18:1, 2-16:1) [endoplasmic reticulum membrane] + phosphatidylethanolamine (1-18:0, 2-16:1) [endoplasmic reticulum membrane]. PE (1-18:0, 2-16:1) diacylglycerol (1-18:1, 2-16:1) acyltransferase, ER membrane (reversible) (No1), encoded by LRO1 [YNR008W].
- diglyceride (1-18:1, 2-16:1) [endoplasmic reticulum membrane] + phosphatidylethanolamine (1-18:0, 2-16:1) [endoplasmic reticulum membrane] + 0.080221 prot_P40345 [cytoplasm] → triglyceride (1-18:1, 2-16:1, 3-16:1) [endoplasmic reticulum membrane] + 1-acylglycerophosphoethanolamine (18:0) [endoplasmic reticulum membrane]. PE (1-18:0, 2-16:1) diacylglycerol (1-18:1, 2-16:1) acyltransferase, ER membrane (No1), encoded by LRO1 [YNR008W].
- triglyceride (1-18:1, 2-16:1, 3-16:1) [endoplasmic reticulum membrane] + 1-acylglycerophosphoethanolamine (18:1) [endoplasmic reticulum membrane] + 0.080221 prot_P40345 [cytoplasm] → diglyceride (1-18:1, 2-16:1) [endoplasmic reticulum membrane] + phosphatidylethanolamine (1-18:1, 2-16:1) [endoplasmic reticulum membrane]. PE (1-18:1, 2-16:1) diacylglycerol (1-18:1, 2-16:1) acyltransferase, ER membrane (reversible) (No1), encoded by LRO1 [YNR008W].
- diglyceride (1-18:1, 2-16:1) [endoplasmic reticulum membrane] + phosphatidylethanolamine (1-18:1, 2-16:1) [endoplasmic reticulum membrane] + 0.080221 prot_P40345 [cytoplasm] → triglyceride (1-18:1, 2-16:1, 3-16:1) [endoplasmic reticulum membrane] + 1-acylglycerophosphoethanolamine (18:1) [endoplasmic reticulum membrane]. PE (1-18:1, 2-16:1) diacylglycerol (1-18:1, 2-16:1) acyltransferase, ER membrane (No1), encoded by LRO1 [YNR008W].
- triglyceride (1-18:1, 2-16:1, 3-16:1) [endoplasmic reticulum membrane] + 1-acylglycerophosphocholine (16:0) [endoplasmic reticulum membrane] + 0.080221 prot_P40345 [cytoplasm] → diglyceride (1-18:1, 2-16:1) [endoplasmic reticulum membrane] + phosphatidylcholine (1-16:0, 2-16:1) [endoplasmic reticulum membrane]. PC (1-16:0, 2-16:1) diacylglycerol (1-18:1, 2-16:1) acyltransferase, ER membrane (reversible) (No1), encoded by LRO1 [YNR008W].
- diglyceride (1-18:1, 2-16:1) [endoplasmic reticulum membrane] + phosphatidylethanolamine (1-16:0, 2-18:1) [endoplasmic reticulum membrane] + 0.080221 prot_P40345 [cytoplasm] → triglyceride (1-18:1, 2-16:1, 3-18:1) [endoplasmic reticulum membrane] + 1-acylglycerophosphoethanolamine (16:0) [endoplasmic reticulum membrane]. PE (1-16:0, 2-18:1) diacylglycerol (1-18:1, 2-16:1) acyltransferase, ER membrane (No1), encoded by LRO1 [YNR008W].
- triglyceride (1-18:1, 2-16:1, 3-18:1) [endoplasmic reticulum membrane] + 1-acylglycerophosphoethanolamine (16:1) [endoplasmic reticulum membrane] + 0.080221 prot_P40345 [cytoplasm] → diglyceride (1-18:1, 2-16:1) [endoplasmic reticulum membrane] + phosphatidylethanolamine (1-16:1, 2-18:1) [endoplasmic reticulum membrane]. PE (1-16:1, 2-18:1) diacylglycerol (1-18:1, 2-16:1) acyltransferase, ER membrane (reversible) (No1), encoded by LRO1 [YNR008W].
- diglyceride (1-18:1, 2-16:1) [endoplasmic reticulum membrane] + phosphatidylethanolamine (1-16:1, 2-18:1) [endoplasmic reticulum membrane] + 0.080221 prot_P40345 [cytoplasm] → triglyceride (1-18:1, 2-16:1, 3-18:1) [endoplasmic reticulum membrane] + 1-acylglycerophosphoethanolamine (16:1) [endoplasmic reticulum membrane]. PE (1-16:1, 2-18:1) diacylglycerol (1-18:1, 2-16:1) acyltransferase, ER membrane (No1), encoded by LRO1 [YNR008W].
- triglyceride (1-18:1, 2-16:1, 3-18:1) [endoplasmic reticulum membrane] + 1-acylglycerophosphoethanolamine (18:0) [endoplasmic reticulum membrane] + 0.080221 prot_P40345 [cytoplasm] → diglyceride (1-18:1, 2-16:1) [endoplasmic reticulum membrane] + phosphatidylethanolamine (1-18:0, 2-18:1) [endoplasmic reticulum membrane]. PE (1-18:0, 2-18:1) diacylglycerol (1-18:1, 2-16:1) acyltransferase, ER membrane (reversible) (No1), encoded by LRO1 [YNR008W].
- diglyceride (1-18:1, 2-16:1) [endoplasmic reticulum membrane] + phosphatidylethanolamine (1-18:0, 2-18:1) [endoplasmic reticulum membrane] + 0.080221 prot_P40345 [cytoplasm] → triglyceride (1-18:1, 2-16:1, 3-18:1) [endoplasmic reticulum membrane] + 1-acylglycerophosphoethanolamine (18:0) [endoplasmic reticulum membrane]. PE (1-18:0, 2-18:1) diacylglycerol (1-18:1, 2-16:1) acyltransferase, ER membrane (No1), encoded by LRO1 [YNR008W].
- triglyceride (1-18:1, 2-16:1, 3-18:1) [endoplasmic reticulum membrane] + 1-acylglycerophosphoethanolamine (18:1) [endoplasmic reticulum membrane] + 0.080221 prot_P40345 [cytoplasm] → diglyceride (1-18:1, 2-16:1) [endoplasmic reticulum membrane] + phosphatidylethanolamine (1-18:1, 2-18:1) [endoplasmic reticulum membrane]. PE (1-18:1, 2-18:1) diacylglycerol (1-18:1, 2-16:1) acyltransferase, ER membrane (reversible) (No1), encoded by LRO1 [YNR008W].
- diglyceride (1-18:1, 2-16:1) [endoplasmic reticulum membrane] + phosphatidylethanolamine (1-18:1, 2-18:1) [endoplasmic reticulum membrane] + 0.080221 prot_P40345 [cytoplasm] → triglyceride (1-18:1, 2-16:1, 3-18:1) [endoplasmic reticulum membrane] + 1-acylglycerophosphoethanolamine (18:1) [endoplasmic reticulum membrane]. PE (1-18:1, 2-18:1) diacylglycerol (1-18:1, 2-16:1) acyltransferase, ER membrane (No1), encoded by LRO1 [YNR008W].
- triglyceride (1-18:1, 2-16:1, 3-18:1) [endoplasmic reticulum membrane] + 1-acylglycerophosphocholine (16:0) [endoplasmic reticulum membrane] + 0.080221 prot_P40345 [cytoplasm] → diglyceride (1-18:1, 2-16:1) [endoplasmic reticulum membrane] + phosphatidylcholine (1-16:0, 2-18:1) [endoplasmic reticulum membrane]. PC (1-16:0, 2-18:1) diacylglycerol (1-18:1, 2-16:1) acyltransferase, ER membrane (reversible) (No1), encoded by LRO1 [YNR008W].
- diglyceride (1-18:1, 2-16:1) [endoplasmic reticulum membrane] + phosphatidylcholine (1-16:0, 2-16:1) [endoplasmic reticulum membrane] + 0.080221 prot_P40345 [cytoplasm] → triglyceride (1-18:1, 2-16:1, 3-16:1) [endoplasmic reticulum membrane] + 1-acylglycerophosphocholine (16:0) [endoplasmic reticulum membrane]. PC (1-16:0, 2-16:1) diacylglycerol (1-18:1, 2-16:1) acyltransferase, ER membrane (No1), encoded by LRO1 [YNR008W].